blankName (saracardoso/Metabolic_Models): Glycerophospholipid metabolism
Organism: Homo sapiens
94 reactions and 109 genes.

1. MAR00448, EC 2.7.1.30
   ATP + glycerol -> ADP + H+ + sn-glycerol-3-phosphate  (mitochondria)
   Genes: GK5 or GK2 or GK or GK3
   Evidence: PMID 6316940

2. MAR00579, EC 2.3.1.15
   sn-glycerol-3-phosphate + acyl-CoA pool -> CoA + 1-acylglycerol-3P pool  (mitochondria)
   Genes: GPAM or GPAT3 or GPAT4 or GPAT2
   Evidence: PMID 12573444, 17170135, 17389595

3. MAR00580, EC 2.3.1.51
   1-acylglycerol-3P pool + acyl-CoA pool -> CoA + phosphatidate-CL pool  (mitochondria)
   Genes: ABHD5 or AGPAT4 or MBOAT2 or AGPAT5 or AGPAT3 or AGPAT2 or MBOAT1 or LCLAT1 or AGPAT1
   Evidence: PMID 16620771

4. MAR00581, EC 2.7.7.41
   CTP + H+ + phosphatidate-CL pool -> CDP-diacylglycerol-CL pool + PPi  (mitochondria)
   Genes: CDS2 or CDS1
   Evidence: PMID 1330695, 9115637

5. MAR00582, EC 2.7.8.5
   CDP-diacylglycerol-CL pool + sn-glycerol-3-phosphate -> CMP + H+ + PGP-CL pool  (mitochondria)
   Genes: PGS1
   Evidence: PMID 10799718, 12531542, 566612

6. MAR00584, EC 3.1.3.27
   H2O + PGP-CL pool -> PG-CL pool + Pi  (mitochondria)
   Evidence: PMID 10799718, 12531542, 566612

7. MAR00586, EC 2.7.8.-
   CDP-diacylglycerol-CL pool + PG-CL pool -> CL pool + CMP + H+  (mitochondria)
   Genes: CRLS1
   Evidence: PMID 10799718, 12531542, 1550861, 566612, 7833797

8. MAR00481, EC 1.1.1.8
   DHAP + H+ + NADH -> NAD+ + sn-glycerol-3-phosphate  (peroxisome)
   Genes: GPD1L or GPD1
   Evidence: PMID 17045662, 7772607 Closed in the default model.

9. MAR00589, EC 2.3.1.51
   1-acylglycerol-3P pool + acyl-CoA pool -> CoA + phosphatidate-LD-PC pool  (cytosol)
   Genes: ABHD5 or AGPAT4 or MBOAT2 or AGPAT5 or AGPAT3 or AGPAT2 or MBOAT1 or LCLAT1 or AGPAT1
   Evidence: PMID 16620771

10. MAR00597, EC 3.1.3.4
   H2O + phosphatidate-LD-PC pool -> 1,2-diacylglycerol-LD-PC pool + Pi  (cytosol)
   Genes: PLPP1 or LPIN2 or PLPPR2 or PLPPR4 or PLPPR3 or LPIN3 or LPIN1 or PLPP2 or PLPP5 or PLPP3 or PLPP4
   Evidence: PMID 8403799, 9370313

11. MAR00625, EC 2.7.8.2
   1,2-diacylglycerol-LD-PC pool + CDP-choline -> CMP + H+ + PC-LD pool  (cytosol)
   Genes: CHPT1 or CEPT1
   Evidence: PMID 3029085, 6295501

12. MAR00623, EC 2.7.8.29
   PC-LD pool + serine -> choline + PS-LD pool  (cytosol)
   Genes: PTDSS1
   Evidence: PMID 10718344, 10600531

13. MAR00636, EC 2.7.1.32
   ATP + choline -> ADP + H+ + phosphocholine  (cytosol)
   Genes: CHKB or CHKA
   Evidence: PMID 11964179, 1618328, 199433, 9370318

14. MAR00638, EC 2.7.7.15
   CTP + H+ + phosphocholine -> CDP-choline + PPi  (cytosol)
   Genes: PCYT1B or PCYT1A
   Evidence: PMID 10480912, 2557076, 8385107, 9593753

15. MAR00468, EC 2.7.8.2
   1,2-diacylglycerol-bile-PC pool + CDP-choline -> bile-PC pool + CMP + H+  (cytosol)
   Genes: CHPT1 or CEPT1
   Evidence: PMID 3029085, 6295501

16. MAR08424, EC 3.1.3.75
   H2O + phosphocholine -> choline + Pi  (cytosol)
   Genes: PHOSPHO1 Closed in the default model.

17. MAR00640, EC 2.3.1.6
   acetyl-CoA + choline -> acetylcholine + CoA  (cytosol)
   Genes: CHAT Closed in the default model.

18. MAR00641, EC 3.1.1.7, 3.1.1.8
   acetylcholine + H2O -> acetate + choline + H+  (cytosol)
   Genes: ACHE or BCHE Closed in the default model.

19. MAR00627, EC 4.1.1.65
   H+ + PS-LD pool -> CO2 + PE-LD pool  (cytosol)
   Genes: PISD

20. MAR00622, EC 2.7.8.29
   PE-LD pool + serine -> ethanolamine + PS-LD pool  (cytosol)
   Genes: PTDSS2
   Evidence: PMID 15052332

21. MAR00647, EC 4.3.1.7
   ethanolamine -> acetaldehyde + H+ + NH3  (cytosol) Closed in the default model.

22. MAR00648, EC 2.7.1.82
   ATP + ethanolamine -> ADP + ethanolamine-phosphate + H+  (cytosol)
   Genes: CHKB or CHKA or ETNK1 or ETNK2
   Evidence: PMID 216713, 9370318 Closed in the default model.

23. MAR00649, EC 3.1.3.75
   ethanolamine-phosphate + H2O -> ethanolamine + Pi  (cytosol)
   Genes: PHOSPHO1
   Evidence: PMID 14983068 Closed in the default model.

24. MAR00651, EC 2.7.7.14
   CTP + ethanolamine-phosphate + H+ -> CDP-ethanolamine + PPi  (cytosol)
   Genes: PCYT2
   Evidence: PMID 8385107

25. MAR00614, EC 2.7.8.1
   1,2-diacylglycerol-LD-PE pool + CDP-ethanolamine -> CMP + H+ + PE-LD pool  (cytosol)
   Genes: CEPT1 or SELENOI
   Evidence: PMID 17132865

26. MAR00642, EC 3.1.4.4
   H2O + PE-LD pool -> ethanolamine + H+ + phosphatidate-LD-PE pool  (cytosol)
   Genes: PLD1 or PLD3 or PLD2 or PLD4
   Evidence: PMID 1869526 Closed in the default model.

27. MAR00598, EC 3.1.3.4
   H2O + phosphatidate-LD-PE pool -> 1,2-diacylglycerol-LD-PE pool + Pi  (cytosol)
   Genes: PLPP1 or LPIN2 or PLPPR2 or PLPPR4 or PLPPR3 or LPIN3 or LPIN1 or PLPP2 or PLPP5 or PLPP3 or PLPP4
   Evidence: PMID 8403799, 9370313

28. MAR00643, EC 3.1.1.4
   H2O + PE-LD pool -> 1-acyl-PE pool + H+ + fatty acid pool  (cytosol)
   Genes: PLA2G10 or PLA2G3 or PLA2G4C or PLA2G4A or PLA2G2D or PLA2G12A or PLA2G5 or PLA2G12B or PLA2G2F or PLA2G4D or PLB1 or PLA2G4F or JMJD7-PLA2G4B or PLA2G1B or PLAAT3 or PLA2G6 or PLA2G2C or PLA2G4E or PLA2G2A or PLA2G2E or PLA2G4B

29. MAR00644, EC 2.3.1.23
   1-acyl-PE pool + acyl-CoA pool -> CoA + PE-LD pool  (cytosol)
   Genes: LPCAT2 or LPCAT3 or LPCAT1 or LPCAT4

30. MAR00653, EC 2.1.1.17
   PE-LD pool + SAM -> H+ + PE-NME-LD pool + SAH  (cytosol)
   Genes: PEMT

31. MAR00654, EC 2.1.1.17
   PE-NME-LD pool + SAM -> H+ + PPE-NME2-LD pool + SAH  (cytosol)
   Genes: PEMT
   Evidence: PMID 12431977

32. MAR00657, EC 2.1.1.17
   PPE-NME2-LD pool + SAM -> H+ + PC-LD pool + SAH  (cytosol)
   Genes: PEMT
   Evidence: PMID 12431977

33. MAR00629, EC 3.1.4.4
   H2O + PC-LD pool -> choline + H+ + phosphatidate-LD-PC pool  (cytosol)
   Genes: PLD1 or PLD3 or PLD2 or PLD4 or PLD6
   Evidence: PMID 10425394, 10818442, 1869526 Closed in the default model.

34. MAR00630, EC 3.1.1.4
   H2O + PC-LD pool -> 2-lysolecithin pool + H+ + fatty acid pool  (cytosol)
   Genes: PLA2G10 or PLA2G3 or PLA2G4C or PLA2G4A or PLA2G2D or PLA2G12A or PLA2G5 or PLA2G12B or PLA2G2F or PLA2G4D or PLB1 or PLA2G4F or JMJD7-PLA2G4B or PLA2G1B or PLAAT3 or PLA2G6 or PLA2G2C or PLA2G4E or PLA2G2A or PLA2G2E or PLA2G4B
   Evidence: PMID 11275266, 14744027, 7356635 Closed in the default model.

35. MAR00632, EC 2.3.1.23
   2-lysolecithin pool + acyl-CoA pool -> CoA + PC-LD pool  (cytosol)
   Genes: LPCAT2 or LPCAT3 or LPCAT1 or LPCAT4

36. MAR00634, EC 2.3.1.43
   cholesterol + PC-LD pool -> 2-lysolecithin pool + cholesterol-ester pool  (cytosol)
   Genes: LCAT
   Evidence: PMID 4335615, 4340992, 9829992

37. MAR00633, EC 3.1.1.5
   2-lysolecithin pool + H2O -> H+ + sn-glycerol-3-PC + fatty acid pool  (cytosol)
   Genes: LYPLA2 or PNPLA6 or PLA2G15 or LGALS13 or CLC or PLA2G4A or LYPLA1 or PNPLA7 or PNPLA8 or PLB1 or ASPG or CLCF1 Closed in the default model.

38. MAR00635, EC 3.1.4.2
   H2O + sn-glycerol-3-PC -> choline + H+ + sn-glycerol-3-phosphate  (cytosol)
   Genes: GPCPD1

39. MAR00483, EC 1.1.5.3
   sn-glycerol-3-phosphate [cytosol] + ubiquinone [mitochondria] -> DHAP [cytosol] + ubiquinol [mitochondria]
   Genes: GPD2
   Evidence: PMID 11955283, 2115809, 2923620, 3338458, 340460, 8401296, 8549872, 8579375, 9171333, 9244403, 9559543 Closed in the default model.

40. MAR00478, EC 1.1.1.94
   DHAP + H+ + NADPH -> NADP+ + sn-glycerol-3-phosphate  (cytosol)
   Genes: GPD1
   Evidence: PMID 16460752 Closed in the default model.

41. MAR00482, EC 1.1.5.3
   FAD + sn-glycerol-3-phosphate -> DHAP + FADH2  (cytosol)
   Genes: GPD2 Closed in the default model.

42. MAR00479, EC 1.1.1.8
   DHAP + H+ + NADH -> NAD+ + sn-glycerol-3-phosphate  (cytosol)
   Genes: GPD1L or GPD1
   Evidence: PMID 17045662, 7772607 Closed in the default model.

43. Phosphatidyl-CMP: Glycerophosphate Phosphatidyltransferase (MAR01615), EC 2.7.8.11
   sn-glycerol-3-phosphate + CDP-diacylglycerol-CL pool -> CMP + H+ + PGP-CL pool  (cytosol)
   Genes: PGS1
   Evidence: PMID 10799718

44. Phosphatidylglycerol Phosphate Phosphatase (Homo Sapiens) (MAR01612), EC 3.1.3.27
   H2O + PGP-CL pool -> Pi + PG-CL pool  (cytosol)
   Genes: PTPMT1
   Evidence: PMID 10799718

45. Cardiolipin Synthase (Homo Sapiens) (MAR00129), EC 2.3.1.21
   PG-CL pool + CDP-diacylglycerol-CL pool -> CL pool + CMP + H+  (cytosol)
   Genes: CRLS1
   Evidence: PMID 10799718

46. MAR09805, EC 3.1.4.38
   H2O + sn-glycerol-3-PC -> glycerol + H+ + phosphocholine  (cytosol)
   Genes: ENPP6 Closed in the default model.

47. MAR00450, EC 2.7.1.30
   ATP + glycerol -> ADP + H+ + sn-glycerol-3-phosphate  (cytosol)
   Genes: GK5 or GK2 or GK or GK3
   Evidence: PMID 15845384, 6316940

48. Glycerophosphocholine Phosphodiesterase (MAR09951), EC 3.1.4.2
   H2O + sn-glycerol-3-PC -> choline + H+ + Glycerol 2-Phosphate  (cytosol)
   Genes: GPCPD1
   Evidence: PMID 182119, 3829393

49. MAR07597
   alkyl-glycerone-3-phosphate + 2 H+ + NADPH + fatty acid pool -> 2-acyl-1-alkyl-sn-glycero-3-phosphate + H2O + NADP+  (cytosol)

50. MAR00645, EC 3.1.1.5
   1-acyl-PE pool + H2O -> H+ + sn-glycerol-3-PE + fatty acid pool  (cytosol)
   Genes: LYPLA2 or PNPLA6 or PLA2G15 or LGALS13 or CLC or PLA2G4A or LYPLA1 or PNPLA7 or PNPLA8 or PLB1 or ASPG or CLCF1

51. MAR00646, EC 3.1.4.2
   H2O + sn-glycerol-3-PE -> ethanolamine + H+ + sn-glycerol-3-phosphate  (cytosol)
   Genes: GPCPD1

52. MAR00615, EC 2.7.8.1
   1,2-diacylglycerol-LD-PS pool + CDP-ethanolamine -> CMP + H+ + PE-PS-LD pool  (cytosol)
   Genes: CEPT1 or SELENOI
   Evidence: PMID 17132865

53. MAR00616, EC 4.1.1.65
   CO2 + PE-PS-LD pool -> H+ + PS-LD pool  (cytosol)
   Genes: PISD
   Evidence: PMID 15052332, 6859873, 9211308

54. MAR00660, EC 3.1.4.4
   H2O + PS-LD pool -> H+ + phosphatidate-LD-PS pool + serine  (cytosol)
   Genes: PLD1 or PLD3 or PLD2 or PLD4
   Evidence: PMID 11182251 Closed in the default model.

55. MAR00599, EC 3.1.3.4
   H2O + phosphatidate-LD-PS pool -> 1,2-diacylglycerol-LD-PS pool + Pi  (cytosol)
   Genes: PLPP1 or LPIN2 or PLPPR2 or PLPPR4 or PLPPR3 or LPIN3 or LPIN1 or PLPP2 or PLPP5 or PLPP3 or PLPP4
   Evidence: PMID 8403799, 9370313

56. MAR04627, EC 2.1.1.103
   ethanolamine-phosphate + SAM -> H+ + N-methylethanolamine-phosphate + SAH  (cytosol)
   Genes: CYP27A1
   Evidence: PMID 2403362 Closed in the default model.

57. MAR04838, EC 2.1.1.103
   N-methylethanolamine-phosphate + SAM -> 2 H+ + phosphodimethylethanolamine + SAH  (cytosol)
   Genes: CYP27A1
   Evidence: PMID 2403362 Closed in the default model.

58. MAR04839, EC 2.1.1.103
   phosphodimethylethanolamine + SAM -> phosphocholine + SAH  (cytosol)
   Genes: CYP27A1
   Evidence: PMID 2403362 Closed in the default model.

59. MAR00590, EC 2.3.1.51
   1-acylglycerol-3P pool + acyl-CoA pool -> CoA + phosphatidate-LD-PE pool  (cytosol)
   Genes: ABHD5 or AGPAT4 or MBOAT2 or AGPAT5 or AGPAT3 or AGPAT2 or MBOAT1 or LCLAT1 or AGPAT1
   Evidence: PMID 16620771

60. MAR00591, EC 2.3.1.51
   1-acylglycerol-3P pool + acyl-CoA pool -> CoA + phosphatidate-LD-PS pool  (cytosol)
   Genes: ABHD5 or AGPAT4 or MBOAT2 or AGPAT5 or AGPAT3 or AGPAT2 or MBOAT1 or LCLAT1 or AGPAT1
   Evidence: PMID 16620771

61. MAR00592, EC 2.3.1.51
   1-acylglycerol-3P pool + acyl-CoA pool -> CoA + phosphatidate-LD-PI pool  (cytosol)
   Genes: ABHD5 or AGPAT4 or MBOAT2 or AGPAT5 or AGPAT3 or AGPAT2 or MBOAT1 or LCLAT1 or AGPAT1
   Evidence: PMID 16620771

62. MAR00600, EC 3.1.3.4
   H2O + phosphatidate-LD-PI pool -> 1,2-diacylglycerol-LD-PI pool + Pi  (cytosol)
   Genes: PLPP1 or LPIN2 or PLPPR2 or PLPPR4 or PLPPR3 or LPIN3 or LPIN1 or PLPP2 or PLPP5 or PLPP3 or PLPP4
   Evidence: PMID 8403799, 9370313 Closed in the default model.

63. MAR00607, EC 2.7.7.41
   CDP-diacylglycerol-LD-PI pool + PPi <-> CTP + H+ + phosphatidate-LD-PI pool  (cytosol)
   Genes: CDS2 or CDS1
   Evidence: PMID 1330695, 9370329

64. Phosphatidate Cytidylyltransferase (MAR00121), EC 2.7.7.41
   CTP + H+ + phosphatidate-LD-PI pool -> CDP-diacylglycerol-LD-PI pool + PPi  (cytosol)
   Genes: CDS2 or CDS1

65. MAR00610, EC 2.7.8.11
   CDP-diacylglycerol-LD-PI pool + inositol -> CMP + H+ + PI pool  (cytosol)
   Genes: CDIPT
   Evidence: PMID 9370331

66. MAR00593, EC 2.3.1.51
   1-acylglycerol-3P pool + acyl-CoA pool -> CoA + phosphatidate-LD-SM pool  (cytosol)
   Genes: ABHD5 or AGPAT4 or MBOAT2 or AGPAT5 or AGPAT3 or AGPAT2 or MBOAT1 or LCLAT1 or AGPAT1
   Evidence: PMID 16620771

67. MAR00601, EC 3.1.3.4
   H2O + phosphatidate-LD-SM pool -> 1,2-diacylglycerol-LD-SM pool + Pi  (cytosol)
   Genes: PLPP1 or LPIN2 or PLPPR2 or PLPPR4 or PLPPR3 or LPIN3 or LPIN1 or PLPP2 or PLPP5 or PLPP3 or PLPP4
   Evidence: PMID 8403799, 9370313

68. MAR00594, EC 2.3.1.51
   1-acylglycerol-3P-bile-PC pool + acyl-CoA-bile-PC pool -> CoA + phosphatidate-bile-PC pool  (cytosol)
   Genes: ABHD5 or AGPAT4 or MBOAT2 or AGPAT5 or AGPAT3 or AGPAT2 or MBOAT1 or LCLAT1 or AGPAT1
   Evidence: PMID 16620771

69. MAR00602, EC 3.1.3.4
   H2O + phosphatidate-bile-PC pool -> 1,2-diacylglycerol-bile-PC pool + Pi  (cytosol)
   Genes: PLPP1 or LPIN2 or PLPPR2 or PLPPR4 or PLPPR3 or LPIN3 or LPIN1 or PLPP2 or PLPP5 or PLPP3 or PLPP4
   Evidence: PMID 15258914, 17463059

70. MAR00613, EC 2.7.8.11
   CDP-diacylglycerol-LD-PI pool + inositol -> CMP + H+ + PI pool  (endoplasmic reticulum)
   Genes: CDIPT
   Evidence: PMID 9370331

71. MAR07591, EC 1.1.1.2
   NADP+ + 1-acylglycerol-3P pool <-> acylglycerone-phosphate + H+ + NADPH  (cytosol)
   Genes: AKR1A1
   Evidence: PMID 7669785

72. MAR07594, EC 2.5.1.26
   acylglycerone-phosphate + Hydroxy Alkyl Chain -> alkyl-glycerone-3-phosphate + H+ + fatty acid pool  (peroxisome)
   Genes: AGPS

73. MAR07612, EC 3.1.1.47
   2-acetyl-1-alkyl-sn-glycero-3-phosphocholine + H2O -> 1-organyl-2-lyso-sn-glycero-3-phosphocholine + acetate + H+  (extracellular)
   Genes: PLA2G7 Closed in the default model.

74. MAR07755, EC 2.7.1.29
   ATP + glycerone -> ADP + DHAP + H+  (extracellular)
   Genes: TKFC

75. MAR08362, EC 2.3.1.6
   acetylcholine + CoA -> acetyl-CoA + choline  (nucleus)
   Genes: CHAT Closed in the default model.

76. MAR08421, EC 3.1.1.7, 3.1.1.8
   acetylcholine + H2O -> acetate + choline + H+  (extracellular)
   Genes: ACHE or BCHE Closed in the default model.

77. MAR08519, EC 3.1.1.47
   2-acetyl-1-alkyl-sn-glycero-3-phosphocholine + H2O -> 1-alkyl-2-lysoglycerol-3-phosphocholine + acetate + H+  (extracellular)
   Genes: PLA2G7 Closed in the default model.

78. MAR08522
   1-radyl-2-acyl-sn-glycero-3-phosphocholine + H2O -> 1-alkyl-2-lysoglycerol-3-phosphocholine + H+ + fatty acid pool  (cytosol)

79. MAR08521
   1-alkyl-2-lysoglycerol-3-phosphocholine + acetyl-CoA -> 2-acetyl-1-alkyl-sn-glycero-3-phosphocholine + CoA  (cytosol)
   Genes: LPCAT2 or LPCAT1 or LPCAT4

80. MAR07611, EC 3.1.1.47
   2-acetyl-1-alkyl-sn-glycero-3-phosphocholine + H2O -> 1-organyl-2-lyso-sn-glycero-3-phosphocholine + acetate + H+  (cytosol)
   Genes: PAFAH1B1 or PAFAH1B3 or PAFAH2 or ASPG or PAFAH1B2

81. MAR07613, EC 2.3.1.67
   1-organyl-2-lyso-sn-glycero-3-phosphocholine + acetyl-CoA -> 2-acetyl-1-alkyl-sn-glycero-3-phosphocholine + CoA  (cytosol)
   Genes: LPCAT2 or LPCAT1

82. MAR08518, EC 3.1.1.47
   2-acetyl-1-alkyl-sn-glycero-3-phosphocholine + H2O -> 1-alkyl-2-lysoglycerol-3-phosphocholine + acetate + H+  (cytosol)
   Genes: PAFAH1B1 or PAFAH1B3 or PAFAH2 or ASPG or PAFAH1B2 Closed in the default model.

83. RE3378C (MAR03824), EC 1.14.14.1
   1-alkyl-2-lysoglycerol-3-phosphocholine + H2O -> choline + H+ + 1-Alkyl-Sn-Glycerol 3-Phosphate  (cytosol) Closed in the default model.

84. RE3039C (MAR03382)
   acetyl-CoA + 1-Alkyl-Sn-Glycerol 3-Phosphate <-> CoA + 1-Alkyl-2-Acetyl-Sn-Glycerol 3-Phosphate  (cytosol)

85. Alkylacetylglycerophosphatase (MAR03383), EC 3.1.3.59
   H2O + 1-Alkyl-2-Acetyl-Sn-Glycerol 3-Phosphate <-> 1-alkyl-2-acetyl-sn-glycerol + Pi  (cytosol)
   Evidence: PMID 8786821

86. MAR08523, EC 3.1.4.4
   H2O + PC-LD pool -> choline + H+ + phosphatidate-LD-PC pool  (Golgi apparatus)
   Genes: PLD1 or PLD3 or PLD2 or PLD4 Closed in the default model.

87. Phosphatidate Cytidylyltransferase (MAR00122), EC 2.7.7.41
   CTP + H+ + phosphatidate-LD-PI pool -> PPi + CDP-diacylglycerol-LD-PI pool  (mitochondria)
   Genes: CDS2 or CDS1

88. Diacylglycerol Phosphate Kinase (Homo Sapiens) (MAR00141), EC 2.7.1.107
   1,2-diacylglycerol-LD-TAG pool + ATP -> ADP + H+ + phosphatidate-LD-TAG pool  (nucleus)
   Genes: DGKZ or DGKI Closed in the default model.

89. Phosphatidylethanolamine N-Methyltransferase (MAR01606), EC 2.1.1.17
   PE-LD pool + 3 SAM -> 3 H+ + PC-LD pool + 3 SAH  (endoplasmic reticulum)
   Genes: PEMT
   Evidence: PMID 9989271

90. MAR08525, EC 3.1.4.4
   H2O + PC-LD pool -> choline + H+ + phosphatidate-LD-PC pool  (endoplasmic reticulum)
   Genes: PLD1 or PLD3 or PLD2 or PLD4 Closed in the default model.

91. Phosphatidylserine Decarboxylase (MAR01658), EC 4.1.1.65
   H+ + PS-LD pool -> CO2 + PE-LD pool  (mitochondria)
   Genes: PISD
   Evidence: PMID 15052331, 9370338

92. Phosphatidylethanolamine N-Methyltransferase (MAR01603), EC 2.1.1.17
   PE-LD pool + 3 SAM -> 3 H+ + 3 SAH + PC-LD pool  (mitochondria)
   Genes: PEMT
   Evidence: PMID 9989271

93. Choline Phosphatase (MAR01586), EC 3.1.4.4
   H2O + PC-LD pool -> choline + H+ + phosphatidate-LD-PC pool  (mitochondria)
   Genes: PLD1
   Evidence: PMID 11481335, 8530346

94. Alcohol Dehydrogenase (NADP+) (MAR03354), EC 1.1.1.2
   alkyl-glycerone-3-phosphate + H+ + NADPH -> NADP+ + 1-Alkyl-Sn-Glycerol 3-Phosphate  (cytosol)
   Genes: AKR1A1
   Evidence: PMID 3615425